Pathway: Microbial metabolism in diverse environments - Malaciobacter pacificus
KEGG pathway apai01120
Organism: Malaciobacter pacificus (Prokaryotes > Bacteria > Campylobacterota > Malaciobacter)
Derived from the reference map by orthology, which does not show that the pathway is active here.
Class: Pathway map

Ectoine biosynthesis, aspartate => ectoine (module M00033, complete in this genome):
1. L-Aspartate <=> 4-Phospho-L-aspartate. ATP + L-Aspartate <=> ADP + 4-Phospho-L-aspartate (R00480, EC 2.7.2.4). Catalysed by aspartate kinase: APAC_0827, lysC (APAC_1426).
2. 4-Phospho-L-aspartate <=> L-Aspartate 4-semialdehyde. L-Aspartate 4-semialdehyde + Orthophosphate + NADP+ <=> 4-Phospho-L-aspartate + NADPH + H+ (R02291, EC 1.2.1.11). Catalysed by aspartate-semialdehyde dehydrogenase: asd (APAC_1724).
3. L-Aspartate 4-semialdehyde <=> L-2,4-Diaminobutanoate. L-Glutamate + L-Aspartate 4-semialdehyde <=> 2-Oxoglutarate + L-2,4-Diaminobutanoate (R06977, EC 2.6.1.76). Catalysed by diaminobutyrate-2-oxoglutarate transaminase: ectB (APAC_0830).
4. L-2,4-Diaminobutanoate <=> N(gamma)-Acetyldiaminobutyrate. L-2,4-Diaminobutanoate + Acetyl-CoA <=> N(gamma)-Acetyldiaminobutyrate + CoA (R06978, EC 2.3.1.178). Catalysed by L-2,4-diaminobutyric acid acetyltransferase: ectA (APAC_0831).
5. N(gamma)-Acetyldiaminobutyrate <=> Ectoine. N(gamma)-Acetyldiaminobutyrate <=> H2O + Ectoine (R06979, EC 4.2.1.108). Catalysed by L-ectoine synthase: ectC (APAC_0829).

Pentose phosphate pathway, non-oxidative phase, fructose-6P => ribose-5P (module M00007, complete in this genome):
1. D-Fructose 6-phosphate + D-Glyceraldehyde 3-phosphate <=> D-Erythrose 4-phosphate + D-Xylulose 5-phosphate (R01067, EC 2.2.1.1). Catalysed by transketolase: tkt (APAC_2371).
2. D-Erythrose 4-phosphate + D-Fructose 6-phosphate <=> Sedoheptulose 7-phosphate + D-Glyceraldehyde 3-phosphate. Sedoheptulose 7-phosphate + D-Glyceraldehyde 3-phosphate <=> D-Erythrose 4-phosphate + D-Fructose 6-phosphate (R08575, EC 2.2.1.2). Catalysed by transaldolase: tal (APAC_2306).
3. Sedoheptulose 7-phosphate + D-Glyceraldehyde 3-phosphate <=> D-Ribose 5-phosphate + D-Xylulose 5-phosphate (R01641, EC 2.2.1.1). Catalysed by transketolase: tkt.
4. D-Xylulose 5-phosphate <=> D-Ribulose 5-phosphate. D-Ribulose 5-phosphate <=> D-Xylulose 5-phosphate (R01529, EC 5.1.3.1). Catalysed by ribulose-phosphate 3-epimerase: rpe (APAC_1700).
5. D-Ribulose 5-phosphate <=> D-Ribose 5-phosphate. D-Ribose 5-phosphate <=> D-Ribulose 5-phosphate (R01056, EC 5.3.1.6). Catalysed by ribose 5-phosphate isomerase B: rpiB (APAC_0732).

Entner-Doudoroff pathway, glucose-6P => glyceraldehyde-3P + pyruvate (module M00008, complete in this genome):
1. beta-D-Glucose 6-phosphate <=> D-Glucono-1,5-lactone 6-phosphate. beta-D-Glucose 6-phosphate + NADP+ <=> D-Glucono-1,5-lactone 6-phosphate + NADPH + H+ (R02736, EC 1.1.1.363, 1.1.1.49). Catalysed by glucose-6-phosphate 1-dehydrogenase: zwf (APAC_2015).
2. D-Glucono-1,5-lactone 6-phosphate <=> 6-Phospho-D-gluconate. D-Glucono-1,5-lactone 6-phosphate + H2O <=> 6-Phospho-D-gluconate (R02035, EC 3.1.1.31). Catalysed by 6-phosphogluconolactonase: pgl (APAC_2014).
3. 6-Phospho-D-gluconate <=> 2-Dehydro-3-deoxy-6-phospho-D-gluconate. 6-Phospho-D-gluconate <=> 2-Dehydro-3-deoxy-6-phospho-D-gluconate + H2O (R02036, EC 4.2.1.12). Catalysed by phosphogluconate dehydratase: edd (APAC_2013).
4. 2-Dehydro-3-deoxy-6-phospho-D-gluconate <=> D-Glyceraldehyde 3-phosphate + Pyruvate (R05605, EC 4.1.2.14). Catalysed by 2-dehydro-3-deoxyphosphogluconate aldolase / (4S)-4-hydroxy-2-oxoglutarate aldolase: eda (APAC_2012).

Assimilatory nitrate reduction, nitrate => ammonia (module M00531, complete in this genome):
1. Nitrate <=> Nitrite. Nitrite + H2O + 2 Oxidized ferredoxin <=> Nitrate + 2 Reduced ferredoxin (R00791, EC 1.7.7.2). Catalysed by ferredoxin-nitrate reductase: narB (APAC_2337).
2. Nitrite <=> Ammonia. Ammonia + 3 NAD+ + 2 H2O <=> Nitrite + 3 NADH + 3 H+ (R00787, EC 1.7.1.4). Catalysed by nitrite reductase [NAD(P)H] small subunit: nirD (APAC_2343); nitrite reductase [NAD(P)H] large subunit: nirB (APAC_2342). Alternatively: Ammonia + 3 NADP+ + 2 H2O <=> Nitrite + 3 NADPH + 3 H+ (R00789, EC 1.7.1.4). Catalysed by nitrite reductase [NAD(P)H] small subunit: nirD; nitrite reductase [NAD(P)H] large subunit: nirB.

Phosphate acetyltransferase-acetate kinase pathway, acetyl-CoA => acetate (module M00579, complete in this genome):
1. Acetyl-CoA <=> Acetyl phosphate. Acetyl-CoA + Orthophosphate <=> CoA + Acetyl phosphate (R00230, EC 2.3.1.8). Catalysed by phosphate acetyltransferase: pta (APAC_0524).
2. Acetyl phosphate <=> Acetate. ATP + Acetate <=> ADP + Acetyl phosphate (R00315, EC 2.7.2.1). Catalysed by acetate kinase: ackA (APAC_0523).

Reductive pentose phosphate cycle (Calvin cycle) (module M00165, partly present):
1. CO2 + D-Ribulose 1,5-bisphosphate <=> 3-Phospho-D-glycerate. Reaction R00024. No gene is listed for this step.
2. 3-Phospho-D-glycerate <=> 3-Phospho-D-glyceroyl phosphate. ATP + 3-Phospho-D-glycerate <=> ADP + 3-Phospho-D-glyceroyl phosphate (R01512, EC 2.7.2.3). Catalysed by phosphoglycerate kinase: pgk (APAC_0250).
3. 3-Phospho-D-glyceroyl phosphate <=> D-Glyceraldehyde 3-phosphate. D-Glyceraldehyde 3-phosphate + Orthophosphate + NAD+ <=> 3-Phospho-D-glyceroyl phosphate + NADH + H+ (R01061, EC 1.2.1.12). Catalysed by glyceraldehyde 3-phosphate dehydrogenase (phosphorylating): APAC_0131, gapA (APAC_0249).
4. D-Glyceraldehyde 3-phosphate <=> Glycerone phosphate (R01015, EC 5.3.1.1). Catalysed by triosephosphate isomerase (TIM): tpiA (APAC_0251).
5. D-Glyceraldehyde 3-phosphate + Glycerone phosphate <=> D-Fructose 1,6-bisphosphate. D-Fructose 1,6-bisphosphate <=> Glycerone phosphate + D-Glyceraldehyde 3-phosphate (R01068, EC 4.1.2.13). Catalysed by fructose-bisphosphate aldolase, class II: fbaA (APAC_0366).
6. D-Fructose 1,6-bisphosphate <=> D-Fructose 6-phosphate. D-Fructose 1,6-bisphosphate + H2O <=> D-Fructose 6-phosphate + Orthophosphate (R00762, EC 3.1.3.11). Catalysed by fructose-1,6-bisphosphatase I: fbp (APAC_1413).
7. D-Fructose 6-phosphate + D-Glyceraldehyde 3-phosphate <=> D-Erythrose 4-phosphate + D-Xylulose 5-phosphate. Reaction R01067 (tkt), as in step 1 of module M00007.
8. D-Erythrose 4-phosphate + Glycerone phosphate <=> Sedoheptulose 1,7-bisphosphate. Sedoheptulose 1,7-bisphosphate <=> Glycerone phosphate + D-Erythrose 4-phosphate (R01829, EC 4.1.2.13). Catalysed by fructose-bisphosphate aldolase, class II: fbaA.
9. From the product of step 7: D-Erythrose 4-phosphate + D-Fructose 6-phosphate <=> Sedoheptulose 7-phosphate + D-Glyceraldehyde 3-phosphate. Reaction R08575 (tal), as in step 2 of module M00007.
10. From the product of step 8: Sedoheptulose 1,7-bisphosphate <=> Sedoheptulose 7-phosphate. Reaction R01845. No gene is listed for this step.
11. Sedoheptulose 7-phosphate + D-Glyceraldehyde 3-phosphate <=> D-Ribose 5-phosphate + D-Xylulose 5-phosphate. Reaction R01641 (tkt), as in step 3 of module M00007.
12. D-Ribose 5-phosphate <=> D-Ribulose 5-phosphate. Reaction R01056 (rpiB), as in step 5 of module M00007.
13. From the product of step 11: D-Xylulose 5-phosphate <=> D-Ribulose 5-phosphate. Reaction R01529 (rpe), as in step 4 of module M00007.
14. D-Ribulose 5-phosphate <=> D-Ribulose 1,5-bisphosphate. Reaction R01523. No gene is listed for this step.

Pentose phosphate pathway (Pentose phosphate cycle) (module M00004, partly present):
1. beta-D-Glucose 6-phosphate <=> D-Glucono-1,5-lactone 6-phosphate. Reaction R02736 (zwf), as in step 1 of module M00008. Alternatively: beta-D-Glucose 6-phosphate + NAD+ <=> D-Glucono-1,5-lactone 6-phosphate + NADH + H+ (R10907, EC 1.1.1.363). Catalysed by glucose-6-phosphate 1-dehydrogenase: zwf.
2. D-Glucono-1,5-lactone 6-phosphate <=> 6-Phospho-D-gluconate. Reaction R02035 (pgl), as in step 2 of module M00008.
3. 6-Phospho-D-gluconate <=> D-Ribulose 5-phosphate. Reaction R01528 or R10221. No gene is listed for this step.
4. D-Ribulose 5-phosphate <=> D-Xylulose 5-phosphate. Reaction R01529 (rpe), as in step 4 of module M00007.
5. From the product of step 3: D-Ribulose 5-phosphate <=> D-Ribose 5-phosphate. Reaction R01056 (rpiB), as in step 5 of module M00007.
6. D-Ribose 5-phosphate + D-Xylulose 5-phosphate <=> Sedoheptulose 7-phosphate + D-Glyceraldehyde 3-phosphate. Reaction R01641 (tkt), as in step 3 of module M00007.
7. Sedoheptulose 7-phosphate + D-Glyceraldehyde 3-phosphate <=> D-Erythrose 4-phosphate + D-Fructose 6-phosphate. Reaction R08575 (tal), as in step 2 of module M00007.
8. D-Erythrose 4-phosphate + D-Xylulose 5-phosphate <=> D-Fructose 6-phosphate + D-Glyceraldehyde 3-phosphate. Reaction R01067 (tkt), as in step 1 of module M00007.
9. D-Fructose 6-phosphate <=> alpha-D-Glucose 6-phosphate. alpha-D-Glucose 6-phosphate <=> D-Fructose 6-phosphate (R13199, EC 5.3.1.9). Catalysed by glucose-6-phosphate isomerase: pgi (APAC_1871).
10. alpha-D-Glucose 6-phosphate <=> beta-D-Glucose 6-phosphate (R02739, EC 5.3.1.9). Catalysed by glucose-6-phosphate isomerase: pgi.

Reductive citrate cycle (Arnon-Buchanan cycle) (module M00173, partly present):
1. Acetyl-CoA <=> Pyruvate. 2 Reduced ferredoxin + Acetyl-CoA + CO2 + 2 H+ <=> 2 Oxidized ferredoxin + Pyruvate + CoA (R01196, EC 1.2.7.1, 1.2.7.11). Catalysed by pyruvate ferredoxin oxidoreductase alpha subunit: porA (APAC_0173); pyruvate ferredoxin oxidoreductase beta subunit: porB (APAC_0172); pyruvate ferredoxin oxidoreductase delta subunit: porD (APAC_0174); pyruvate ferredoxin oxidoreductase gamma subunit: porG (APAC_0175); 2-oxoglutarate/2-oxoacid ferredoxin oxidoreductase subunit alpha: oorA (APAC_1694); 2-oxoglutarate/2-oxoacid ferredoxin oxidoreductase subunit beta: oorB (APAC_1695). Alternatively: Pyruvate + CoA + Oxidized flavodoxin <=> Acetyl-CoA + CO2 + Reduced flavodoxin (R10866, EC 1.2.8.1). Catalysed by pyruvate synthase (flavodoxin) subunit A: porA; pyruvate synthase (flavodoxin) subunit B: porB; pyruvate synthase (flavodoxin) subunit C: porG; pyruvate synthase (flavodoxin) subunit D: porD.
2. Pyruvate <=> Phosphoenolpyruvate. Reaction R00199 or R00206. No gene is listed for this step.
3. Phosphoenolpyruvate <=> Oxaloacetate. Reaction R00345. No gene is listed for this step.
* Alternative to steps 2-3: Pyruvate <=> Oxaloacetate. ATP + Pyruvate + HCO3- <=> ADP + Orthophosphate + Oxaloacetate (R00344, EC 6.4.1.1). Catalysed by pyruvate carboxylase subunit A: pycA (APAC_0396); pyruvate carboxylase subunit B: oadA (APAC_1407).
4. Oxaloacetate <=> (S)-Malate. (S)-Malate + NAD+ <=> Oxaloacetate + NADH + H+ (R00342, EC 1.1.1.37). Catalysed by malate dehydrogenase: mdh (APAC_1632).
5. (S)-Malate <=> Fumarate. (S)-Malate <=> Fumarate + H2O (R01082, EC 4.2.1.2). Catalysed by fumarate hydratase, class I: fumA (APAC_2034).
6. Fumarate <=> Succinate. Quinone + Succinate <=> Hydroquinone + Fumarate (R02164, EC 1.3.5.1). Catalysed by succinate dehydrogenase flavoprotein subunit: frdA (APAC_2193); succinate dehydrogenase iron-sulfur subunit: frdB (APAC_2194); succinate dehydrogenase subunit C: frdC (APAC_2192).
7. Succinate <=> Succinyl-CoA. Reaction R00405. No gene is listed for this step.
8. Succinyl-CoA <=> 2-Oxoglutarate. 2 Reduced ferredoxin + Succinyl-CoA + CO2 + 2 H+ <=> 2 Oxidized ferredoxin + 2-Oxoglutarate + CoA (R01197, EC 1.2.7.11, 1.2.7.3). Catalysed by 2-oxoglutarate/2-oxoacid ferredoxin oxidoreductase subunit alpha: oorA; 2-oxoglutarate/2-oxoacid ferredoxin oxidoreductase subunit beta: oorB; 2-oxoglutarate ferredoxin oxidoreductase subunit delta: oorD (APAC_1693); 2-oxoglutarate ferredoxin oxidoreductase subunit gamma: oorC (APAC_1696).
9. 2-Oxoglutarate <=> Isocitrate. Isocitrate + NADP+ <=> 2-Oxoglutarate + CO2 + NADPH + H+ (R00267, EC 1.1.1.42). Catalysed by isocitrate dehydrogenase: icd (APAC_1279).
10. Isocitrate <=> cis-Aconitate. Isocitrate <=> cis-Aconitate + H2O (R01900, EC 4.2.1.3). Catalysed by aconitate hydratase: acnA (APAC_1230); aconitate hydratase 2 / 2-methylisocitrate dehydratase: acnB (APAC_1015).
11. cis-Aconitate <=> Citrate. Citrate <=> cis-Aconitate + H2O (R01325, EC 4.2.1.3). Catalysed by aconitate hydratase: acnA; aconitate hydratase 2 / 2-methylisocitrate dehydratase: acnB.
12. Citrate <=> (3S)-Citryl-CoA. Reaction R01322. No gene is listed for this step.
13. (3S)-Citryl-CoA <=> Oxaloacetate + Acetyl-CoA. Reaction R00354. No gene is listed for this step.

Methylaspartate cycle (module M00740, partly present):
1. Oxaloacetate + Acetyl-CoA <=> Citrate. Citrate + CoA <=> Acetyl-CoA + H2O + Oxaloacetate (R00351, EC 2.3.3.1, 2.3.3.5). Catalysed by citrate synthase: gltA (APAC_2183); 2-methylcitrate synthase: prpC (APAC_2232).
2. Citrate <=> cis-Aconitate. Reaction R01325 (acnA, acnB), as in step 11 of module M00173.
3. cis-Aconitate <=> Isocitrate. Reaction R01900 (acnA, acnB), as in step 10 of module M00173.
4. Isocitrate <=> Oxalosuccinate. Isocitrate + NADP+ <=> Oxalosuccinate + NADPH + H+ (R01899, EC 1.1.1.42). Catalysed by isocitrate dehydrogenase: icd.
5. Oxalosuccinate <=> 2-Oxoglutarate. Oxalosuccinate <=> 2-Oxoglutarate + CO2 (R00268, EC 1.1.1.42). Catalysed by isocitrate dehydrogenase: icd.
6. 2-Oxoglutarate <=> L-Glutamate. L-Glutamate + NADP+ + H2O <=> 2-Oxoglutarate + Ammonia + NADPH + H+ (R00248, EC 1.4.1.13). Catalysed by glutamate synthase (NADPH) large chain: gltB (APAC_1754); glutamate synthase (NADPH) small chain: gltD (APAC_1753).
7. L-Glutamate <=> L-threo-3-Methylaspartate. L-threo-3-Methylaspartate <=> L-Glutamate (R00262, EC 5.4.99.1). Catalysed by methylaspartate mutase sigma subunit: gmuS (APAC_1388); methylaspartate mutase epsilon subunit: gmuE (APAC_1387).
8. L-threo-3-Methylaspartate <=> Mesaconate. Reaction R03696. No gene is listed for this step.
9. Mesaconate <=> 2-Methylfumaryl-CoA. Reaction R10904. No gene is listed for this step.
10. 2-Methylfumaryl-CoA <=> L-erythro-3-Methylmalyl-CoA. L-erythro-3-Methylmalyl-CoA <=> 2-Methylfumaryl-CoA + H2O (R05076, EC 4.2.1.148). Catalysed by 2-methylfumaryl-CoA hydratase: APAC_2032.
11. L-erythro-3-Methylmalyl-CoA <=> Glyoxylate. Reaction R00934. No gene is listed for this step.
12. Glyoxylate + Acetyl-CoA <=> L-Malyl-CoA. Reaction R00473. No gene is listed for this step.
13. L-Malyl-CoA <=> (S)-Malate. Reaction R10612. No gene is listed for this step.
14. (S)-Malate <=> Oxaloacetate. Reaction R00342 (mdh), as in step 4 of module M00173.

Methylcitrate cycle (module M00982, partly present):
1. Oxaloacetate + Propanoyl-CoA <=> 2-Methylcitrate. 2-Methylcitrate + CoA <=> Propanoyl-CoA + Oxaloacetate + H2O (R00931, EC 2.3.3.5). Catalysed by 2-methylcitrate synthase: prpC.
2. 2-Methylcitrate <=> 2-Methyl-trans-aconitate. 2-Methylcitrate <=> 2-Methyl-trans-aconitate + H2O (R11263, EC 4.2.1.117). Catalysed by 2-methylcitrate dehydratase (2-methyl-trans-aconitate forming): acnD (APAC_2233).
3. 2-Methyl-trans-aconitate <=> (Z)-But-2-ene-1,2,3-tricarboxylate (R11264, EC 5.3.3.-). Catalysed by 2-methylaconitate isomerase: prpF (APAC_2234).
4. (Z)-But-2-ene-1,2,3-tricarboxylate <=> (2S,3R)-3-Hydroxybutane-1,2,3-tricarboxylate. (2S,3R)-3-Hydroxybutane-1,2,3-tricarboxylate <=> (Z)-But-2-ene-1,2,3-tricarboxylate + H2O (R04425, EC 4.2.1.99). Catalysed by aconitate hydratase 2 / 2-methylisocitrate dehydratase: acnB; aconitate hydratase A / 2-methylisocitrate dehydratase: acnA.
5. (2S,3R)-3-Hydroxybutane-1,2,3-tricarboxylate <=> Succinate. (2S,3R)-3-Hydroxybutane-1,2,3-tricarboxylate <=> Pyruvate + Succinate (R00409, EC 4.1.3.30). Catalysed by methylisocitrate lyase: prpB (APAC_2231).
6. Succinate <=> Fumarate. Reaction R02164 (frdA, frdB, frdC), as in step 6 of module M00173.
7. Fumarate <=> (S)-Malate. Reaction R01082 (fumA), as in step 5 of module M00173.
8. (S)-Malate <=> Oxaloacetate. Reaction R00342 (mdh), as in step 4 of module M00173. Alternatively: (S)-Malate + Quinone <=> Oxaloacetate + Hydroquinone (R00361, EC 1.1.5.4). Catalysed by malate dehydrogenase (quinone): mqo (APAC_0546).

Assimilatory sulfate reduction, sulfate => H2S (module M00176, partly present):
1. Sulfate <=> Adenylyl sulfate. ATP + Sulfate <=> Diphosphate + Adenylyl sulfate (R00529, EC 2.7.7.4). Catalysed by sulfate adenylyltransferase subunit 1: cysN (APAC_2597); sulfate adenylyltransferase subunit 2: cysD (APAC_2596).
2. Adenylyl sulfate <=> 3'-Phosphoadenylyl sulfate. Reaction R00509. No gene is listed for this step.
3. 3'-Phosphoadenylyl sulfate <=> Sulfite. Thioredoxin + 3'-Phosphoadenylyl sulfate <=> Thioredoxin disulfide + Sulfite + Adenosine 3',5'-bisphosphate (R02021, EC 1.8.4.8). Catalysed by phosphoadenosine phosphosulfate reductase: cysH (APAC_2595).
4. Sulfite <=> Hydrogen sulfide. Hydrogen sulfide + 6 Oxidized ferredoxin + 3 H2O <=> Sulfite + 6 Reduced ferredoxin + 6 H+ (R00859, EC 1.8.7.1). Catalysed by sulfite reductase (ferredoxin): nirA (APAC_2200).

Further reactions:
* Acetyl-CoA <=> Malonyl-CoA. ATP + Acetyl-CoA + HCO3- <=> ADP + Orthophosphate + Malonyl-CoA (R00742, EC 6.4.1.2). Catalysed by acetyl-CoA carboxylase, biotin carboxylase subunit: accC (APAC_0063); acetyl-CoA carboxylase carboxyl transferase subunit alpha: accA (APAC_0317); acetyl-CoA carboxylase carboxyl transferase subunit beta: accD (APAC_0486); acetyl-CoA carboxylase biotin carboxyl carrier protein: accB (APAC_0062).
* Propenoyl-CoA <=> Propanoyl-CoA. Propanoyl-CoA + NADP+ <=> Propenoyl-CoA + NADPH + H+ (R00919, EC 1.3.1.-). Catalysed by acrylyl-CoA reductase (NADPH): APAC_0047, APAC_0381.
* 4-Hydroxy-2-oxopentanoate <=> Pyruvate + Acetaldehyde. Acetaldehyde + Pyruvate <=> 4-Hydroxy-2-oxopentanoate (R00750, EC 4.1.3.39). Catalysed by 4-hydroxy 2-oxovalerate aldolase: APAC_0989.
* Glycine <=> L-Serine. 5,10-Methylenetetrahydrofolate + Glycine + H2O <=> Tetrahydrofolate + L-Serine (R00945, EC 2.1.2.1). Catalysed by glycine hydroxymethyltransferase: glyA (APAC_0750).
* D-Glycerate <=> 2-Phospho-D-glycerate. D-Glycerate + ATP <=> 2-Phospho-D-glycerate + ADP (R08572, EC 2.7.1.165). Catalysed by glycerate 2-kinase: gckA (APAC_2018).
* 2-Phospho-D-glycerate <=> Phosphoenolpyruvate. 2-Phospho-D-glycerate <=> Phosphoenolpyruvate + H2O (R00658, EC 4.2.1.11). Catalysed by enolase 1/2/3: eno (APAC_2458).
* Acetate <=> Acetyl-CoA. ATP + Acetate + CoA <=> AMP + Diphosphate + Acetyl-CoA (R00235, EC 6.2.1.1). Catalysed by acetyl-CoA synthetase: APAC_2031.
* 10-Formyltetrahydrofolate <=> 5,10-Methenyltetrahydrofolate. 5,10-Methenyltetrahydrofolate + H2O <=> 10-Formyltetrahydrofolate + H+ (R01655, EC 3.5.4.9). Catalysed by methylenetetrahydrofolate dehydrogenase (NADP+) / methenyltetrahydrofolate cyclohydrolase: folD (APAC_0734).
* 5,10-Methenyltetrahydrofolate <=> 5,10-Methylenetetrahydrofolate. 5,10-Methylenetetrahydrofolate + NADP+ <=> 5,10-Methenyltetrahydrofolate + NADPH (R01220, EC 1.5.1.5). Catalysed by methylenetetrahydrofolate dehydrogenase (NADP+) / methenyltetrahydrofolate cyclohydrolase: folD.
* (2R)-3-Sulfolactate <=> 3-Sulfopyruvate. (2R)-3-Sulfolactate + NAD+ <=> 3-Sulfopyruvate + NADH + H+ (R07136, EC 1.1.1.37). Catalysed by malate dehydrogenase: mdh.
* Oxaloacetate <=> Phosphoenolpyruvate. ATP + Oxaloacetate <=> ADP + Phosphoenolpyruvate + CO2 (R00341, EC 4.1.1.49). Catalysed by phosphoenolpyruvate carboxykinase (ATP): pckA (APAC_1405).
* Thiosulfate <=> Sulfate. Thiosulfate + 5 H2O + 8 Ferricytochrome c <=> 2 Sulfate + 8 Ferrocytochrome c + 10 H+ (R10151). Catalysed by L-cysteine S-thiosulfotransferase: soxA (APAC_0591); L-cysteine S-thiosulfotransferase: soxX (APAC_0588); S-sulfosulfanyl-L-cysteine sulfohydrolase: soxB (APAC_0594); sulfane dehydrogenase subunit SoxC: soxC (APAC_0586); sulfur-oxidizing protein SoxY: APAC_0372, soxY (APAC_0589); sulfur-oxidizing protein SoxZ: soxZ (APAC_0590); S-disulfanyl-L-cysteine oxidoreductase SoxD: soxD (APAC_0587).
* Hydrogen sulfide <=> Sulfur. Hydrogen sulfide + 2 Ferricytochrome c <=> Sulfur + 2 Ferrocytochrome c + 2 H+ (R09499, EC 1.8.2.3). Catalysed by sulfide dehydrogenase [flavocytochrome c] flavoprotein chain: APAC_0847, APAC_2621.
* Acetaldehyde <=> Acetate. Acetaldehyde + NADP+ + H2O <=> Acetate + NADPH + H+ (R00711, EC 1.2.1.-). Catalysed by aldehyde dehydrogenase: aldB (APAC_0400).
* Glycolate <=> Glyoxylate. Glycolate + Oxygen <=> Glyoxylate + Hydrogen peroxide (R00475, EC 1.1.3.15). Catalysed by glycolate dehydrogenase FAD-linked subunit: APAC_1864; glycolate dehydrogenase iron-sulfur subunit: APAC_1535.
* Glycolate <=> Glyoxylate. Glycolate + Acceptor <=> Glyoxylate + Reduced acceptor (R00476, EC 1.1.99.14). Catalysed by glycolate dehydrogenase FAD-linked subunit: APAC_1864; glycolate dehydrogenase iron-sulfur subunit: APAC_1535.
* Pyruvate <=> Phosphoenolpyruvate. ATP + Pyruvate <=> ADP + Phosphoenolpyruvate (R00200, EC 2.7.1.40). Catalysed by pyruvate kinase: pykF (APAC_2259).
* Pyruvate <=> Acetyl-CoA. Pyruvate + CoA + NAD+ <=> Acetyl-CoA + CO2 + NADH + H+ (R00209, EC 1.2.1.104). Catalysed by pyruvate dehydrogenase E1 component: aceE (APAC_2296); dihydrolipoyl dehydrogenase: lpdA (APAC_2294); pyruvate dehydrogenase E2 component (dihydrolipoyllysine-residue acetyltransferase): aceF (APAC_2295).
* L-Glutamate <=> L-Glutamine. 2 L-Glutamate + NADP+ <=> L-Glutamine + 2-Oxoglutarate + NADPH + H+ (R00114, EC 1.4.1.13). Catalysed by glutamate synthase (NADPH) large chain: gltB; glutamate synthase (NADPH) small chain: gltD.
* L-Glutamate <=> 2-Oxoglutarate. L-Glutamate + NAD+ + H2O <=> 2-Oxoglutarate + Ammonia + NADH + H+ (R00243, EC 1.4.1.2). Catalysed by glutamate dehydrogenase: gdh2 (APAC_0903).
* 2-Oxoglutarate <=> Succinyl-CoA. 2-Oxoglutarate + CoA + NAD+ <=> Succinyl-CoA + CO2 + NADH + H+ (R08549, EC 1.2.1.105). Catalysed by dihydrolipoyl dehydrogenase: lpdA.
* L-Glutamate <=> L-Glutamyl-tRNA(Glu). tRNA(Glu) + L-Glutamate + ATP <=> L-Glutamyl-tRNA(Glu) + Diphosphate + AMP (R05578, EC 6.1.1.17). Catalysed by glutamyl-tRNA synthetase: gltX1 (APAC_0083), gltX2 (APAC_1418).
* L-Glutamyl-tRNA(Glu) <=> (S)-4-Amino-5-oxopentanoate. L-Glutamyl-tRNA(Glu) + NADPH + H+ <=> (S)-4-Amino-5-oxopentanoate + tRNA(Glu) + NADP+ (R04109, EC 1.2.1.70). Catalysed by glutamyl-tRNA reductase: hemA (APAC_0410).
* (S)-4-Amino-5-oxopentanoate <=> 5-Aminolevulinate. 5-Aminolevulinate <=> (S)-4-Amino-5-oxopentanoate (R02272, EC 5.4.3.8). Catalysed by glutamate-1-semialdehyde 2,1-aminomutase: hemL (APAC_1086).
* 5-Aminolevulinate <=> Porphobilinogen. 2 5-Aminolevulinate <=> Porphobilinogen + 2 H2O (R00036, EC 4.2.1.24). Catalysed by porphobilinogen synthase: hemB (APAC_1391).
* Porphobilinogen <=> Hydroxymethylbilane. 4 Porphobilinogen + H2O <=> Hydroxymethylbilane + 4 Ammonia (R00084, EC 2.5.1.61). Catalysed by hydroxymethylbilane synthase: hemC (APAC_2237).
* Hydroxymethylbilane <=> Uroporphyrinogen III. Hydroxymethylbilane <=> Uroporphyrinogen III + H2O (R03165, EC 4.2.1.75). Catalysed by uroporphyrinogen-III synthase: hemD (APAC_1445).
* Uroporphyrinogen III <=> Precorrin 2. 2 S-Adenosyl-L-methionine + Uroporphyrinogen III <=> 2 S-Adenosyl-L-homocysteine + Precorrin 2 (R03194, EC 2.1.1.107). Catalysed by uroporphyrin-III C-methyltransferase: cysG (APAC_0355).
* 3-Phospho-D-glycerate <=> 3-Phosphonooxypyruvate. 3-Phospho-D-glycerate + NAD+ <=> 3-Phosphonooxypyruvate + NADH + H+ (R01513, EC 1.1.1.95). Catalysed by D-3-phosphoglycerate dehydrogenase / 2-oxoglutarate reductase: serA (APAC_0310).
* D-Ribose 5-phosphate <=> 5-Phospho-alpha-D-ribose 1-diphosphate. ATP + D-Ribose 5-phosphate <=> AMP + 5-Phospho-alpha-D-ribose 1-diphosphate (R01049, EC 2.7.6.1). Catalysed by ribose-phosphate pyrophosphokinase: prs (APAC_0515).
* Glutaconyl-1-CoA <=> Crotonoyl-CoA. Glutaconyl-1-CoA <=> Crotonoyl-CoA + CO2 (R03028, EC 1.3.8.6, 7.2.4.5). Catalysed by carboxybiotin decarboxylase: oadB (APAC_1406).
* L-Serine <=> O-Acetyl-L-serine. L-Serine + Acetyl-CoA <=> O-Acetyl-L-serine + CoA (R00586, EC 2.3.1.30). Catalysed by serine O-acetyltransferase: cysE (APAC_1232).
* Hydrogen sulfide + O-Acetyl-L-serine <=> Acetate + L-Cysteine. O-Acetyl-L-serine + Hydrogen sulfide <=> L-Cysteine + Acetate (R00897, EC 2.5.1.47). Catalysed by cysteine synthase: cysK (APAC_2593).
* L-Serine <=> 5,10-Methylenetetrahydromethanopterin. L-Serine + 5,6,7,8-Tetrahydromethanopterin <=> 5,10-Methylenetetrahydromethanopterin + Glycine + H2O (R09099, EC 2.1.2.1). Catalysed by glycine hydroxymethyltransferase: glyA.
* 2-Phospho-D-glycerate <=> 3-Phospho-D-glycerate (R01518, EC 5.4.2.12). Catalysed by 2,3-bisphosphoglycerate-independent phosphoglycerate mutase: pgm (APAC_2151).
* alpha-D-Glucose 6-phosphate <=> beta-D-Fructose 6-phosphate (R02740, EC 5.3.1.9). Catalysed by glucose-6-phosphate isomerase: pgi.
* 4-Hydroxybenzoate <=> Phenol. 4-Hydroxybenzoate <=> Phenol + CO2 (R01238, EC 4.1.1.61). Catalysed by flavin prenyltransferase: ubiX (APAC_1237).
* Formate <=> CO2. Formate + NAD+ <=> H+ + CO2 + NADH (R00519, EC 1.17.1.9). Catalysed by formate dehydrogenase major subunit: fdhA (APAC_0975); formate dehydrogenase iron-sulfur subunit: fdhGII (APAC_0976); formate dehydrogenase subunit gamma: fdhO (APAC_0977).
* Coenzyme F420 <=> Reduced coenzyme F420. Coenzyme F420 + Hydrogen <=> Reduced coenzyme F420 (R03025, EC 1.12.98.1). Catalysed by coenzyme F420 hydrogenase subunit beta: APAC_0709.
* L-Aspartate 4-semialdehyde <=> (2S,4S)-4-Hydroxy-2,3,4,5-tetrahydrodipicolinate. L-Aspartate 4-semialdehyde + Pyruvate <=> (2S,4S)-4-Hydroxy-2,3,4,5-tetrahydrodipicolinate + H2O (R10147, EC 4.3.3.7). Catalysed by 4-hydroxy-tetrahydrodipicolinate synthase: dapA (APAC_1683).
* Urea <=> HCO3- + Ammonia. Urea + 2 H2O <=> HCO3- + 2 Ammonia (R13420, EC 3.5.1.5). Catalysed by urease subunit alpha: ureB (APAC_0874); urease subunit gamma/beta: ureA (APAC_0873).
* Ammonia <=> L-Glutamine. ATP + L-Glutamate + Ammonia <=> ADP + Orthophosphate + L-Glutamine (R00253, EC 6.3.1.2). Catalysed by glutamine synthetase: glnA (APAC_2154).
* 3'-Phosphoadenylyl sulfate <=> Adenylyl sulfate. 3'-Phosphoadenylyl sulfate + H2O <=> Adenylyl sulfate + Orthophosphate (R00508, EC 3.1.3.7). Catalysed by bifunctional oligoribonuclease and PAP phosphatase NrnA: nrnA (APAC_0299).
* O-Succinyl-L-homoserine + Hydrogen sulfide <=> L-Homocysteine + Succinate (R01288, EC 2.5.1.48). Catalysed by cystathionine gamma-synthase: APAC_0651.
* Hydrogen sulfide <=> Polysulfide. n Hydrogen sulfide + n Quinone <=> Polysulfide + n Hydroquinone (R10152, EC 1.8.5.4). Catalysed by sulfide:quinone oxidoreductase: APAC_0196, APAC_0198.
* Thiosulfate <=> Sulfite. Thiosulfate + Cyanide ion <=> Sulfite + Thiocyanate (R01931, EC 2.8.1.1). Catalysed by thiosulfate/3-mercaptopyruvate sulfurtransferase: APAC_0020.
* D-Glucose 1-phosphate <=> UDP-glucose. UTP + D-Glucose 1-phosphate <=> Diphosphate + UDP-glucose (R00289, EC 2.7.7.9). Catalysed by UTP--glucose-1-phosphate uridylyltransferase: galU (APAC_1870).
* UDP-glucose <=> UDP-glucuronate. UDP-glucose + H2O + 2 NAD+ <=> UDP-glucuronate + 2 NADH + 2 H+ (R00286, EC 1.1.1.22). Catalysed by UDPglucose 6-dehydrogenase: APAC_0704.
* O-Phospho-L-serine <=> L-Serine. O-Phospho-L-serine + H2O <=> L-Serine + Orthophosphate (R00582, EC 3.1.3.3). Catalysed by phosphoserine phosphatase: serB (APAC_2307).
* Ethanol <=> Acetaldehyde. Ethanol + NADP+ <=> Acetaldehyde + NADPH + H+ (R00746, EC 1.1.1.2). Catalysed by alcohol dehydrogenase (NADP+): APAC_1319.
* D-Fructose 1-phosphate <=> Glycerone phosphate. D-Fructose 1-phosphate <=> Glycerone phosphate + D-Glyceraldehyde (R02568, EC 4.1.2.13). Catalysed by fructose-bisphosphate aldolase, class II: fbaA.
* D-Glucose 1-phosphate <=> alpha-D-Glucose 6-phosphate (R00959, EC 5.4.2.2). Catalysed by phosphomannomutase / phosphoglucomutase: APAC_1869, APAC_1996.
* Pyridoxamine <=> Pyridoxal. Pyridoxamine + H2O + Oxygen <=> Pyridoxal + Ammonia + Hydrogen peroxide (R01710, EC 1.4.3.5). Catalysed by pyridoxamine 5'-phosphate oxidase: pdxH (APAC_0939).
* Pyridoxine <=> Pyridoxal. Pyridoxine + Oxygen <=> Pyridoxal + Hydrogen peroxide (R01711, EC 1.4.3.5). Catalysed by pyridoxamine 5'-phosphate oxidase: pdxH.
* L-Homoserine <=> O-Phospho-L-homoserine. ATP + L-Homoserine <=> ADP + O-Phospho-L-homoserine (R01771, EC 2.7.1.39). Catalysed by homoserine kinase: thrB (APAC_0303).
* O-Phospho-L-homoserine <=> L-Threonine. O-Phospho-L-homoserine + H2O <=> L-Threonine + Orthophosphate (R01466, EC 4.2.3.1). Catalysed by threonine synthase: thrC (APAC_0331).
* L-Homoserine <=> L-Aspartate 4-semialdehyde. L-Homoserine + NAD+ <=> L-Aspartate 4-semialdehyde + NADH + H+ (R01773, EC 1.1.1.3). Catalysed by homoserine dehydrogenase: hom (APAC_0098).
* L-Homoserine <=> L-Aspartate 4-semialdehyde. L-Homoserine + NADP+ <=> L-Aspartate 4-semialdehyde + NADPH + H+ (R01775, EC 1.1.1.3). Catalysed by homoserine dehydrogenase: hom.
* L-Homoserine <=> O-Succinyl-L-homoserine. Succinyl-CoA + L-Homoserine <=> CoA + O-Succinyl-L-homoserine (R01777, EC 2.3.1.46). Catalysed by homoserine O-acetyltransferase/O-succinyltransferase: metX (APAC_1119).
* N-Succinyl-LL-2,6-diaminoheptanedioate <=> LL-2,6-Diaminoheptanedioate. N-Succinyl-LL-2,6-diaminoheptanedioate + H2O <=> Succinate + LL-2,6-Diaminoheptanedioate (R02734, EC 3.5.1.18). Catalysed by succinyl-diaminopimelate desuccinylase: dapE (APAC_1155).
* LL-2,6-Diaminoheptanedioate <=> meso-2,6-Diaminoheptanedioate (R02735, EC 5.1.1.7). Catalysed by diaminopimelate epimerase: dapF (APAC_0127).
* meso-2,6-Diaminoheptanedioate <=> L-Lysine. meso-2,6-Diaminoheptanedioate <=> L-Lysine + CO2 (R00451, EC 4.1.1.20). Catalysed by diaminopimelate decarboxylase: lysA (APAC_0253).
* L-Fuculose 1-phosphate <=> (S)-Lactaldehyde + Glycerone phosphate. L-Fuculose 1-phosphate <=> Glycerone phosphate + (S)-Lactaldehyde (R02262, EC 4.1.2.17). Catalysed by L-fuculose-phosphate aldolase: APAC_1374.
* D-Allose 6-phosphate <=> D-Allulose 6-phosphate (R09030, EC 5.3.1.6). Catalysed by ribose 5-phosphate isomerase B: rpiB.
* 2,3,4,5-Tetrahydrodipicolinate <=> (2S,4S)-4-Hydroxy-2,3,4,5-tetrahydrodipicolinate. 2,3,4,5-Tetrahydrodipicolinate + NAD+ + H2O <=> (2S,4S)-4-Hydroxy-2,3,4,5-tetrahydrodipicolinate + NADH + H+ (R04198, EC 1.17.1.8). Catalysed by 4-hydroxy-tetrahydrodipicolinate reductase: dapB (APAC_0273).
* 2,3,4,5-Tetrahydrodipicolinate <=> (2S,4S)-4-Hydroxy-2,3,4,5-tetrahydrodipicolinate. 2,3,4,5-Tetrahydrodipicolinate + NADP+ + H2O <=> (2S,4S)-4-Hydroxy-2,3,4,5-tetrahydrodipicolinate + NADPH + H+ (R04199, EC 1.17.1.8). Catalysed by 4-hydroxy-tetrahydrodipicolinate reductase: dapB.
* 2,3,4,5-Tetrahydrodipicolinate <=> N-Succinyl-2-L-amino-6-oxoheptanedioate. Succinyl-CoA + 2,3,4,5-Tetrahydrodipicolinate + H2O <=> CoA + N-Succinyl-2-L-amino-6-oxoheptanedioate (R04365, EC 2.3.1.117). Catalysed by 2,3,4,5-tetrahydropyridine-2,6-dicarboxylate N-succinyltransferase: dapD (APAC_1070).
* N-Succinyl-LL-2,6-diaminoheptanedioate <=> N-Succinyl-2-L-amino-6-oxoheptanedioate. N-Succinyl-LL-2,6-diaminoheptanedioate + 2-Oxoglutarate <=> N-Succinyl-2-L-amino-6-oxoheptanedioate + L-Glutamate (R04475, EC 2.6.1.17). Catalysed by acetylornithine/N-succinyldiaminopimelate aminotransferase: argD (APAC_2257).
* Ethanol <=> Acetaldehyde. Ethanol + 2 Ferricytochrome c <=> 2 Ferrocytochrome c + Acetaldehyde + 2 H+ (R05198, EC 1.1.2.8). Catalysed by alcohol dehydrogenase (cytochrome c): APAC_0386, APAC_0390.
* 2-Chloroethanol <=> Chloroacetaldehyde. 2-Chloroethanol + 2 Ferricytochrome c <=> Chloroacetaldehyde + 2 Ferrocytochrome c + 2 H+ (R05285, EC 1.1.2.8). Catalysed by alcohol dehydrogenase (cytochrome c): APAC_0386, APAC_0390.
* Chloroacetic acid <=> Glycolate. Chloroacetic acid + H2O <=> Glycolate + Hydrochloric acid (R05287, EC 3.8.1.3). Catalysed by haloacetate dehalogenase: APAC_1605.
* 2,4-Diamino-6-nitrotoluene <=> 2,4-Diamino-6-hydroxylaminotoluene (R08034, EC 1.12.99.6, 1.2.7.1). Catalysed by pyruvate ferredoxin oxidoreductase alpha subunit: porA; pyruvate ferredoxin oxidoreductase beta subunit: porB; pyruvate ferredoxin oxidoreductase delta subunit: porD; pyruvate ferredoxin oxidoreductase gamma subunit: porG; uptake hydrogenase small subunit: APAC_1017.

Modules complete in this genome:
* Ectoine biosynthesis, aspartate => ectoine (M00033)
* Pentose phosphate pathway, non-oxidative phase, fructose-6P => ribose-5P (M00007)
* Entner-Doudoroff pathway, glucose-6P => glyceraldehyde-3P + pyruvate (M00008)
* Assimilatory nitrate reduction, nitrate => ammonia (M00531)
* Sulfur oxidation, SOX system, thiosulfate => sulfate (M00595)
* Phosphate acetyltransferase-acetate kinase pathway, acetyl-CoA => acetate (M00579)

Related pathways:
* Glycolysis / Gluconeogenesis; Citrate cycle (TCA cycle); Pentose phosphate pathway; Fructose and mannose metabolism; Purine metabolism; Glycine, serine and threonine metabolism; Lysine biosynthesis; Tyrosine metabolism; Phenylalanine metabolism; Benzoate degradation; Inositol phosphate metabolism; Pyruvate metabolism; Chloroalkane and chloroalkene degradation; Glyoxylate and dicarboxylate metabolism; Nitrotoluene degradation; Methane metabolism; Carbon fixation by Calvin cycle; Other carbon fixation pathways; Vitamin B6 metabolism; Nicotinate and nicotinamide metabolism; Nitrogen metabolism; Sulfur metabolism
